One subsystem of SRR9275018.asm1 (Gibbons-Lab/2021_microbiome_course_data), a genome-scale metabolic model of an organism or community that the file does not name: 21 reactions.
The model file names no subsystems; reactions are grouped by the subsystem or pathway that their identifiers have in BiGG, VMH, KEGG or MetaCyc, so a group may be only a fragment of its pathway.

1. 2 5 diketo D gluconate transport via diffusion  extracellular to periplasm
   2,5-diketo-D-gluconate [extracellular space] <-> 2,5-diketo-D-gluconate [periplasm]

2. 3OXOADPt LPAREN ex RPAREN
   3-Oxoadipate [extracellular space] <-> 3-Oxoadipate [periplasm]
   MetaNetX MNXR94968

3. 4-Hydroxybenzoate transport (extracellular)
   4-Hydroxybenzoate [extracellular space] <-> 4-Hydroxybenzoate [periplasm]
   MetaNetX MNXR95013

4. Beta Alaninamide transport via diffusion  extracellular to periplasm
   Beta Alaninamide [extracellular space] <-> Beta Alaninamide [periplasm]

5. Benzyl alcohol transport via diffusion (extraorganism to periplasm)
   Benzyl alcohol [periplasm] <-> Benzyl alcohol [extracellular space]
   MetaNetX MNXR96361

6. Conyferyl alcohol transport via diffusion  extracellular to periplasm
   Coniferol [extracellular space] <-> Coniferol [periplasm]
   MetaNetX MNXR96848

7. Co transport via diffusion (extracellular to periplasm)
   Carbon monoxide [extracellular space] <-> Carbon monoxide [periplasm]
   Genes: none (spontaneous)
   MetaNetX MNXR96863

8. Creatine transport via diffusion  extracellular to periplasm
   Creatine cytosol [extracellular space] <-> Creatine cytosol [periplasm]

9. Creatinine transport via diffusion  extracellular to periplasm
   Creatinine [extracellular space] <-> Creatinine [periplasm]

10. Ferric-dicitrate transport via ton system (extracellular)
   Fe(III)dicitrate [extracellular space] + H+ [periplasm] -> Fe(III)dicitrate [periplasm] + H+ [cytosol]
   MetaNetX MNXR99509

11. Fe-enterobactin transport via ton system (extracellular)
   Fe-enterobactin [extracellular space] + H+ [periplasm] -> Fe-enterobactin [periplasm] + H+ [cytosol]
   MetaNetX MNXR99549

12. Ferulate transport via diffusion  extracellular to periplasm
   Ferulate [extracellular space] <-> Ferulate [periplasm]
   MetaNetX MNXR99584

13. Glutarate transport via diffusion  extracellular to periplasm
   Glutarate [extracellular space] <-> Glutarate [periplasm]

14. Bicarbonate transport via diffusion (extracellular to periplasm)
   Bicarbonate [extracellular space] <-> Bicarbonate [periplasm]
   Rhea 28695, 28696; MetaNetX MNXR100484

15. Indole 3 acetate transport  exterior
   Indole 3 acetate [periplasm] <-> Indole 3 acetate [extracellular space]

16. Maltohexaose transport via diffusion (extracellular to periplasm) irreversible
   Maltohexaose [extracellular space] -> Maltohexaose [periplasm]
   MetaNetX MNXR101354

17. MaltoseMaltotriose transport via diffusion (extracellular to periplasm) irreversible
   Maltose [extracellular space] -> Maltose [periplasm]
   Rhea 33171, 33172; MetaNetX MNXR101364

18. Phenylethanol transport difusion
   Phenylethyl alcohol [extracellular space] <-> Phenylethyl alcohol [periplasm]

19. R 3 Hydroxy acid transport diffusion C142  extracellularperiplasm
   3 hydroxy 5Z 8Z tetradecedienic acid [periplasm] <-> 3 hydroxy 5Z 8Z tetradecedienic acid [extracellular space]

20. Salmochelin S4 Fe III transport via ton system extracellular
   H+ [periplasm] + Salmochelin-S4-Fe-III [extracellular space] -> H+ [cytosol] + Salmochelin-S4-Fe-III [periplasm]
   MetaNetX MNXR104258

21. Trinitrotoluene transport via diffusion  extracellular to periplasm  irreversible
   2 4 6 Trinitrotoluene [extracellular space] -> 2 4 6 Trinitrotoluene [periplasm]

Subsystem: Transport, Outer Membrane